Path2Models BMID000000141826: Atrazine degradation
Organism: Desulfotomaculum carboxydivorans (strain DSM 14880 / VKM B-2319 / CO-1-SRB)
1 reaction and 6 genes.
The model assigns no subsystems; reactions are grouped by the KEGG pathway of their KEGG reaction, so a group may be only a fragment of its pathway. Arrows are two-way because the pipeline did not curate directions.

- 2 H(+) + urea + H2O ⇌ CO(2) + 2 NH4(+) in the intracellular. Urea amidohydrolase (EC 3.5.1.5), encoded by Desca_0743 or Desca_0744 or Desca_0745 or MetaCyc_GHXC_788_MONOMER or MetaCyc_GHXC_789_MONOMER or MetaCyc_GHXC_790_MONOMER. KEGG R00131.

Genes: Desca_0743, Desca_0744, Desca_0745, MetaCyc_GHXC_788_MONOMER, MetaCyc_GHXC_789_MONOMER, MetaCyc_GHXC_790_MONOMER